Cardiolipin Biosynthesis CL(i-13:0/i-17:0/i-17:0/a-13:0)[rac] (SMP0457742)

Organism: Homo sapiens
Category: Metabolite Pathway / Metabolic

Summary
Cardiolipin (CL) is an important component of the inner mitochondrial membrane where it constitutes about 20% of the total lipid composition. It is essential for the optimal function of numerous enzymes that are involved in mitochondrial energy metabolism (Wikipedia). Cardiolipin biosynthesis occurs mainly in the mitochondria, but there also exists an alternative synthesis route for CDP-diacylglycerol that takes place in the endoplasmic reticulum. This second route may supplement this pathway. All membrane-localized enzymes are coloured dark green in the image. First, dihydroxyacetone phosphate (or glycerone phosphate) from glycolysis is used by the cytosolic enzyme glycerol-3-phosphate dehydrogenase [NAD(+)] to synthesize sn-glycerol 3-phosphate. Second, the mitochondrial outer membrane enzyme glycerol-3-phosphate acyltransferase esterifies an acyl-group to the sn-1 position of sn-glycerol 3-phosphate to form 1-acyl-sn-glycerol 3-phosphate (lysophosphatidic acid or LPA). Third, the enzyme 1-acyl-sn-glycerol-3-phosphate acyltransferase converts LPA into phosphatidic acid (PA or 1,2-diacyl-sn-glycerol 3-phosphate) by esterifying an acyl-group to the sn-2 position of the glycerol backbone. PA is then transferred to the inner mitochondrial membrane to continue cardiolipin synthesis. Fourth, magnesium-dependent phosphatidate cytidylyltransferase catalyzes the conversion of PA into CDP-diacylglycerol. Fifth, CDP-diacylglycerol--glycerol-3-phosphate 3-phosphatidyltransferase synthesizes phosphatidylglycerophosphate (PGP). Sixth, phosphatidylglycerophosphatase and protein-tyrosine phosphatase dephosphorylates PGP to form phosphatidylglycerol (PG). Last, cardiolipin synthase catalyzes the synthesis of cardiolipin by transferring a phosphatidyl group from a second CDP-diacylglycerol to PG. It requires a divalent metal cation cofactor.

Reactions among these elements
1. Dihydroxyacetone phosphate + NADH => Glycerol 3-phosphate + NAD; catalyst: Glycerol-3-phosphate dehydrogenase [NAD(+)], cytoplasmic (GPD1)
2. Isotridecanoyl-CoA + Glycerol 3-phosphate => Coenzyme A + LysoPA(i-13:0/0:0); catalyst: Glycerol-3-phosphate acyltransferase (GPAM)
3. LysoPA(i-13:0/0:0) + Isoheptadecanoyl-CoA => PA(i-13:0/i-17:0) + Coenzyme A; catalyst: 1-Acyl-sn-glycerol-3-phosphate acyltransferase epsilon (AGPAT5)
4. Cytidine triphosphate + PA(i-13:0/i-17:0) => Pyrophosphate + CDP-DG(i-13:0/i-17:0); catalyst: Phosphatidate cytidylyltransferase 2 (CDS2)
5. CDP-DG(i-13:0/i-17:0) + Glycerol 3-phosphate => PGP(i-13:0/i-17:0) + Cytidine monophosphate; catalyst: CDP-diacylglycerol--glycerol-3-phosphate 3-phosphatidyltransferase, mitochondrial (PGS1)

Proteins
Glycerol-3-phosphate dehydrogenase [NAD(+)], cytoplasmic (GPD1, P21695); 1-Acyl-sn-glycerol-3-phosphate acyltransferase epsilon (AGPAT5, Q9NUQ2); Phosphatidate cytidylyltransferase 2 (CDS2, O95674); CDP-diacylglycerol--glycerol-3-phosphate 3-phosphatidyltransferase, mitochondrial (PGS1, Q32NB8); Phosphatidylglycerophosphatase and protein-tyrosine phosphatase 1 (PTPMT1, Q8WUK0); Cardiolipin synthase (CRLS1, Q9UJA2); Glycerol-3-phosphate acyltransferase

Genes in the diagram
GPAM

Metabolites
CDP-DG(i-13:0/i-17:0); CDP-DG(i-17:0/a-13:0); Coenzyme A; Cytidine monophosphate; Cytidine triphosphate; Dihydroxyacetone phosphate; Glycerol 3-phosphate; Hydrogen Ion; Isoheptadecanoyl-CoA; Isotridecanoyl-CoA; LysoPA(i-13:0/0:0); NAD; NADH; PA(i-13:0/i-17:0); PG(16:0/16:0); PGP(i-13:0/i-17:0); Phosphate; Pyrophosphate; Water

References
PMID 16678169, PMID 21173190, PMID 22409430, PMID 18238778, PMID 24549054, PMID 7772607, PMID 14702039, PMID 17974005